One subsystem of AGORA2 Acinetobacter baumannii ATCC 17978, a genome-scale metabolic model of Acinetobacter baumannii ATCC 17978, version 2.01: 18 reactions and 24 genes.

- Aminoacetaldehyde + H2O + NAD+ ⇌ Glycine + 2 H+ + NADH in the cytosol. aldehyde dehydrogenase (aminoacetaldehyde, nad[c]) (EC 1.2.1.3), encoded by Acinetobacter_baumannii_ATCC_17978__.RAST.CDS.3612 or Acinetobacter_baumannii_ATCC_17978__.RAST.CDS.228 or Acinetobacter_baumannii_ATCC_17978__.RAST.CDS.1875 or Acinetobacter_baumannii_ATCC_17978__.RAST.CDS.2477 or Acinetobacter_baumannii_ATCC_17978__.RAST.CDS.2322.
- Acetate + ATP ⇌ Acetyl phosphate + ADP in the cytosol. acetate kinase (EC 2.7.2.1), encoded by Acinetobacter_baumannii_ATCC_17978__.RAST.CDS.1909.
- Acetyl-CoA + phosphate ⇌ Acetyl phosphate + CoA in the cytosol. phosphotransacetylase (EC 2.3.1.8), encoded by Acinetobacter_baumannii_ATCC_17978__.RAST.CDS.1908.
- CO2 + NADH + Succinyl-CoA → 2-Oxoglutarate + CoA + NAD+ in the cytosol. 2-Oxogluterate synthase (EC 1.2.4.2, 1.8.1.4, 2.3.1.61), encoded by Acinetobacter_baumannii_ATCC_17978__.RAST.CDS.496 or Acinetobacter_baumannii_ATCC_17978__.RAST.CDS.494 or Acinetobacter_baumannii_ATCC_17978__.RAST.CDS.495.
- D-Glyceraldehyde + H+ + NADH ⇌ Glycerol + NAD+ in the cytosol. alcohol dehydrogenase (glycerol) (EC 1.1.1.1), encoded by Acinetobacter_baumannii_ATCC_17978__.RAST.CDS.3556 or Acinetobacter_baumannii_ATCC_17978__.RAST.CDS.3234 or Acinetobacter_baumannii_ATCC_17978__.RAST.CDS.1471 or Acinetobacter_baumannii_ATCC_17978__.RAST.CDS.513 or Acinetobacter_baumannii_ATCC_17978__.RAST.CDS.3609.
- 2 Ferricytochrome c + L-lactate → 2 Ferrocytochrome C + 2 H+ + Pyruvate in the cytosol. L-Lactate dehydrogenase, irreversible, encoded by Acinetobacter_baumannii_ATCC_17978__.RAST.CDS.1337.
- D-lactate + NAD+ ⇌ H+ + NADH + Pyruvate in the cytosol. D-Lactate Dehydrogenase (EC 1.1.1.28), encoded by Acinetobacter_baumannii_ATCC_17978__.RAST.CDS.1336.
- H+ + Pyruvate → Acetaldehyde + CO2 in the cytosol. pyruvate decarboxylase (EC 4.1.1.1), encoded by Acinetobacter_baumannii_ATCC_17978__.RAST.CDS.226.
- Acetaldehyde + CoA + NAD+ ⇌ Acetyl-CoA + H+ + NADH in the cytosol. acetaldehyde dehydrogenase (acetylating) (EC 1.2.1.10), no gene assigned.
- Acetyl-CoA + Carboxybiotin-carboxyl-carrier protein → Holocarboxylase (biotin covalent bound to Lys residue of apoC) + Malonyl-CoA in the cytosol. Acetyl-CoA:carbon-dioxide ligase (ADP-forming) (EC 6.4.1.2), encoded by Acinetobacter_baumannii_ATCC_17978__.RAST.CDS.2035 and Acinetobacter_baumannii_ATCC_17978__.RAST.CDS.657.
- L-lactate + Ubiquinone-8 → Pyruvate + Ubiquinol-8 in the cytosol. L-Lactate dehydrogenase (ubiquinone) (EC 1.1.2.3), encoded by Acinetobacter_baumannii_ATCC_17978__.RAST.CDS.1337.
- L-lactate + Menaquinone 8 → Menaquinol 8 + Pyruvate in the cytosol. L-Lactate dehydrogenase (menaquinone) (EC 1.1.2.3), encoded by Acinetobacter_baumannii_ATCC_17978__.RAST.CDS.1337.
- L-malate + NADP+ → CO2 + NADPH + Pyruvate in the cytosol. Malic Enzyme (NADP) (EC 1.1.1.40), encoded by Acinetobacter_baumannii_ATCC_17978__.RAST.CDS.121.
- H+ + Oxaloacetate + phosphate ⇌ CO2 + H2O + Phosphoenolpyruvate in the cytosol. phosphoenolpyruvate carboxylase, reversible (EC 4.1.1.31), encoded by Acinetobacter_baumannii_ATCC_17978__.RAST.CDS.1455.
- 2 Ferricytochrome c + D-lactate → 2 Ferrocytochrome C + 2 H+ + Pyruvate in the cytosol. D-Lactate dehydrogenase irreversible (EC 1.1.2.4, 1.1.2.5), encoded by Acinetobacter_baumannii_ATCC_17978__.RAST.CDS.1336.
- H2O + (R)-S-lactoylglutathionate(1-) → Reduced glutathione + H+ + D-lactate in the cytosol. Hydroxyacylglutathione Hydrolase (EC 3.1.2.6), encoded by Acinetobacter_baumannii_ATCC_17978__.RAST.CDS.3704.
- Reduced glutathione + methylglyoxal → (R)-S-lactoylglutathionate(1-) in the cytosol. Lactoylglutathione Lyase (EC 4.4.1.5), encoded by Acinetobacter_baumannii_ATCC_17978__.RAST.CDS.203.
- D-lactate + Ubiquinone-8 → Pyruvate + Ubiquinol-8 in the cytosol. D-lactate dehydrogenase (EC 1.1.2.4), encoded by Acinetobacter_baumannii_ATCC_17978__.RAST.CDS.1336.

Genes: Acinetobacter_baumannii_ATCC_17978__.RAST.CDS.3612, Acinetobacter_baumannii_ATCC_17978__.RAST.CDS.228, Acinetobacter_baumannii_ATCC_17978__.RAST.CDS.1875, Acinetobacter_baumannii_ATCC_17978__.RAST.CDS.2477, Acinetobacter_baumannii_ATCC_17978__.RAST.CDS.2322, Acinetobacter_baumannii_ATCC_17978__.RAST.CDS.2035, Acinetobacter_baumannii_ATCC_17978__.RAST.CDS.657, Acinetobacter_baumannii_ATCC_17978__.RAST.CDS.1909, Acinetobacter_baumannii_ATCC_17978__.RAST.CDS.496, Acinetobacter_baumannii_ATCC_17978__.RAST.CDS.494, Acinetobacter_baumannii_ATCC_17978__.RAST.CDS.495, Acinetobacter_baumannii_ATCC_17978__.RAST.CDS.3556, Acinetobacter_baumannii_ATCC_17978__.RAST.CDS.3234, Acinetobacter_baumannii_ATCC_17978__.RAST.CDS.1471, Acinetobacter_baumannii_ATCC_17978__.RAST.CDS.513, Acinetobacter_baumannii_ATCC_17978__.RAST.CDS.3609, Acinetobacter_baumannii_ATCC_17978__.RAST.CDS.1336, Acinetobacter_baumannii_ATCC_17978__.RAST.CDS.3704, Acinetobacter_baumannii_ATCC_17978__.RAST.CDS.203, Acinetobacter_baumannii_ATCC_17978__.RAST.CDS.1337, Acinetobacter_baumannii_ATCC_17978__.RAST.CDS.121, Acinetobacter_baumannii_ATCC_17978__.RAST.CDS.1455, Acinetobacter_baumannii_ATCC_17978__.RAST.CDS.1908, Acinetobacter_baumannii_ATCC_17978__.RAST.CDS.226

Subsystem: Pyruvate metabolism